Reactions with no subsystem in Desulfosporosinus acidiphilus SJ4 (part 1 of 2)
Subsystem of KBase model GCF_000255115.2, a genome-scale metabolic model of Desulfosporosinus acidiphilus SJ4. It holds 240 reactions and 201 genes.

- 24 UDP-glucose + Palmitoyllipoteichoic acid (n=24), linked, unsubstituted ⇌ 24 UDP + Palmitoyllipoteichoic acid (n=24), linked, glucose substituted in the cytosol. palmitoyl-lipoteichoic acid synthesis (n=24), linked, glucose substituted (EC 2.4.1.52), encoded by DESACI_RS22005.
- ATP + CoA + fa6 → PPi + AMP + fa6coa in the cytosol. FACOAL160(ISO) (EC 6.2.1.3), encoded by DESACI_RS05760 and DESACI_RS07910 and DESACI_RS05190 and DESACI_RS05210 and DESACI_RS07235 and DESACI_RS05165.
- fa6coa + 1-isohexadecanoyl-sn-glycerol 3-phosphate → CoA + H+ + 1,2-diisohexadecanoyl-sn-glycerol 3-phosphate in the cytosol. isohexadecanoyl-1-acylglycerol-3-phosphate O-acyltransferase (EC 2.3.1.51), encoded by DESACI_RS08665 and DESACI_RS08180.
- CTP + 1,2-diisohexadecanoyl-sn-glycerol 3-phosphate ⇌ PPi + H+ + CDP-1,2-diisohexadecanoylglycerol in the cytosol. isohexadecanoyl-phosphatidate cytidylyltransferase (EC 2.7.7.41), encoded by DESACI_RS16945.
- L-Serine + CDP-1,2-diisohexadecanoylglycerol → CMP + 2 H+ + Diisohexadecanoylphosphatidylserine in the cytosol. isohexadecanoyl-CDPdiacylglycerol-serine O-phosphatidyltransferase (EC 2.7.8.8), encoded by DESACI_RS14870.
- 2 H+ + Diisohexadecanoylphosphatidylserine ⇌ CO2 + Diisohexadecanoylphosphatidylethanolamine in the cytosol. isohexadecanoyl-phosphatidylserine decarboxylase (EC 4.1.1.65), encoded by DESACI_RS08030.
- Glycerol-3-phosphate + CDP-1,2-diisohexadecanoylglycerol ⇌ CMP + Diisohexadecanoylphosphatidylglycerophosphate in the cytosol. isohexadecanoyl-CDPdiacylglycerol:sn-glycerol-3-phosphate 3-phosphatidyltransferase (EC 2.7.8.5), encoded by DESACI_RS15315.
- ATP + 1,2-Diisohexadecanoyl-sn-glycerol ⇌ ADP + 1,2-diisohexadecanoyl-sn-glycerol 3-phosphate in the cytosol. isohexadecanoyl-Diacylglycerol kinase (EC 2.7.1.107), encoded by DESACI_RS19080.
- Glycerol-3-phosphate + fa6coa → CoA + 1-isohexadecanoyl-sn-glycerol 3-phosphate in the cytosol. isohexadecanoyl-glycerol-3-phosphate O-acyltransferase (EC 2.3.1.15), encoded by DESACI_RS08695 and DESACI_RS17460.
- CoA + 2 H+ + 14-methyl-pentadecanoyl-ACP ⇌ fa6coa + ACP in the cytosol. 14-methyl-pentadecanoyl-ACP:[acyl-carrier-protein] transferase (EC 2.3.1.0), encoded by DESACI_RS17445.
- CoA + Myristoyl-ACP ⇌ Myristoyl-CoA + ACP in the cytosol. [Acyl-carrier-protein] acetyltransferase, encoded by DESACI_RS17445.
- Glycerol-3-phosphate + Myristoyl-CoA → CoA + 1-tetradecanoyl-sn-glycerol 3-phosphate in the cytosol. myristoyl-glycerol-3-phosphate O-acyltransferase (EC 2.3.1.15), encoded by DESACI_RS08695 and DESACI_RS17460.
- H+ + Myristoyl-CoA + 1-tetradecanoyl-sn-glycerol 3-phosphate → CoA + 1,2-ditetradecanoyl-sn-glycerol 3-phosphate in the cytosol. myristoyl-1-acylglycerol-3-phosphate O-acyltransferase (EC 2.3.1.51), encoded by DESACI_RS08665 and DESACI_RS08180.
- CoA + H+ + Octodecanoyl-ACP ⇌ strcoa + ACP in the cytosol. stearyl-ACP:[acyl-carrier-protein] transferase (EC 2.3.1.3), encoded by DESACI_RS17445.
- H+ + strcoa + 1-octadecanoyl-sn-glycerol 3-phosphate → CoA + 1,2-dioctadecanoyl-sn-glycerol 3-phosphate in the cytosol. stearoyl-1-acylglycerol-3-phosphate O-acyltransferase (EC 2.3.1.51), encoded by DESACI_RS08665 and DESACI_RS08180.
- CoA + 2 H+ + 13-methyl-tetra-decanoyl-ACP ⇌ fa3coa + ACP in the cytosol. 13-methyl-tetra-decanoyl-ACP:[acyl-carrier-protein] transferase (EC 2.3.1.0), encoded by DESACI_RS17445.
- Glycerol-3-phosphate + fa3coa → CoA + 1-isopentadecanoyl-sn-glycerol 3-phosphate in the cytosol. isopentadecanoyl-glycerol-3-phosphate O-acyltransferase (EC 2.3.1.15), encoded by DESACI_RS08695 and DESACI_RS17460.
- fa3coa + 1-isopentadecanoyl-sn-glycerol 3-phosphate → CoA + H+ + 1,2-diisopentadecanoyl-sn-glycerol 3-phosphate in the cytosol. isopentadecanoyl-1-acylglycerol-3-phosphate O-acyltransferase (EC 2.3.1.51), encoded by DESACI_RS08665 and DESACI_RS08180.
- ATP + 1,2-Diisopentadecanoyl-sn-glycerol ⇌ ADP + 1,2-diisopentadecanoyl-sn-glycerol 3-phosphate in the cytosol. isopentadecanoyl-Diacylglycerol kinase (EC 2.7.1.107), encoded by DESACI_RS19080.
- CTP + 1,2-diisopentadecanoyl-sn-glycerol 3-phosphate ⇌ PPi + H+ + CDP-1,2-diisopentadecanoylglycerol in the cytosol. isopentadecanoyl-phosphatidate cytidylyltransferase (EC 2.7.7.41), encoded by DESACI_RS16945.
- Glycerol-3-phosphate + CDP-1,2-diisopentadecanoylglycerol ⇌ CMP + Diisopentadecanoylphosphatidylglycerophosphate in the cytosol. isopentadecanoyl-CDPdiacylglycerol:sn-glycerol-3-phosphate 3-phosphatidyltransferase (EC 2.7.8.5), encoded by DESACI_RS15315.
- L-Serine + CDP-1,2-diisopentadecanoylglycerol → CMP + 2 H+ + Diisopentadecanoylphosphatidylserine in the cytosol. isopentadecanoyl-CDPdiacylglycerol-serine O-phosphatidyltransferase (EC 2.7.8.8), encoded by DESACI_RS14870.
- 2 H+ + Diisopentadecanoylphosphatidylserine ⇌ CO2 + Diisopentadecanoylphosphatidylethanolamine in the cytosol. isopentadecanoyl-phosphatidylserine decarboxylase (EC 4.1.1.65), encoded by DESACI_RS08030.
- 2-Methylbutyryl-CoA + ACP ⇌ CoA + H+ + 2-methylbutyryl-ACP in the cytosol. 2-methylbutanoyl-CoA:[acyl-carrier-protein] transferase (EC 2.3.1.0), encoded by DESACI_RS17445.
- Malonyl-acyl-carrierprotein- + 2-methylbutyryl-ACP → CO2 + ACP + 4-methyl-3-oxo-hexanoyl-ACP in the cytosol. 4-methyl-3-oxo-hexanoyl-ACP:malonyl-[acyl-carrier-protein] C-acyltransferase (decarboxylating) (EC 2.3.1.0), encoded by DESACI_RS17455 and DESACI_RS17425.
- Isobutyryl-CoA + ACP ⇌ CoA + H+ + isobutyryl-ACP in the cytosol. 2-methylpropionyl-CoA:[acyl-carrier-protein] transferase (EC 2.3.1.0), encoded by DESACI_RS17445.
- Malonyl-acyl-carrierprotein- + isobutyryl-ACP → CO2 + ACP + 4-methyl-3-oxo-pentanoyl-ACP in the cytosol. 2-methylpropionyl-ACP:malonyl-[acyl-carrier-protein] C-acyltransferase (decarboxylating) (EC 2.3.1.0), encoded by DESACI_RS17455 and DESACI_RS17425.
- CoA + 2 H+ + 14-methyl-hexa-decanoyl-ACP ⇌ fa12coa + ACP in the cytosol. 14-methyl-hexa-decanoyl-ACP:[acyl-carrier-protein] transferase (EC 2.3.1.0), encoded by DESACI_RS17445.
- fa12coa + 1-anteisoheptadecanoyl-sn-glycerol 3-phosphate → CoA + H+ + 1,2-dianteisoheptadecanoyl-sn-glycerol 3-phosphate in the cytosol. anteisoheptadecanoyl-1-acylglycerol-3-phosphate O-acyltransferase (EC 2.3.1.51), encoded by DESACI_RS08665 and DESACI_RS08180.
- ATP + 1,2-Dianteisoheptadecanoyl-sn-glycerol ⇌ ADP + 1,2-dianteisoheptadecanoyl-sn-glycerol 3-phosphate in the cytosol. anteisoheptadecanoyl-Diacylglycerol kinase (EC 2.7.1.107), encoded by DESACI_RS19080.
- CTP + 1,2-dianteisoheptadecanoyl-sn-glycerol 3-phosphate ⇌ PPi + H+ + CDP-1,2-dianteisoheptadecanoylglycerol in the cytosol. anteisoheptadecanoyl-phosphatidate cytidylyltransferase (EC 2.7.7.41), encoded by DESACI_RS16945.
- L-Serine + CDP-1,2-dianteisoheptadecanoylglycerol → CMP + 2 H+ + Dianteisoheptadecanoylphosphatidylserine in the cytosol. anteisoheptadecanoyl-CDPdiacylglycerol-serine O-phosphatidyltransferase (EC 2.7.8.8), encoded by DESACI_RS14870.
- 2 H+ + Dianteisoheptadecanoylphosphatidylserine ⇌ CO2 + Dianteisoheptadecanoylphosphatidylethanolamine in the cytosol. anteisoheptadecanoyl-phosphatidylserine decarboxylase (EC 4.1.1.65), encoded by DESACI_RS08030.
- 41.2914 ATP + 0.00793966 NAD + 0.00793966 NADP + 0.00793966 CoA + 0.00793966 FAD + 0.00793966 Pyridoxal phosphate + 0.00793966 S-Adenosyl-L-methionine + 0.261005 L-Glutamate + 0.00793966 Heme + 0.00793966 Mn2+ + 0.409331 Glycine + 0.00793966 Zn2+ + 0.267561 L-Alanine + 0.0424026 GTP + 0.323695 L-Lysine + 0.148326 L-Aspartate + 0.00793966 GSH + 0.00793966 Sulfate + 0.193398 L-Arginine + 0.0261242 CTP + 0.261005 L-Glutamine + 0.216753 L-Serine + 0.00793966 TPP + 0.00793966 Cu2+ + 0.113498 L-Methionine + 0.0282247 UTP + 0.00793966 Ca2+ + 0.0544956 L-Tryptophan + 0.176189 L-Phenylalanine + 41.257 H+ + 0.11104 L-Tyrosine + 0.056954 L-Cysteine + 0.00793966 Tetrahydrofolate + 0.00793966 Cl- + 0.34746 L-Leucine + 0.015561 dATP + 0.00793966 Putrescine + 0.0819482 L-Histidine + 0.161028 L-Proline + 0.148326 L-Asparagine + 0.00793966 Co2+ + 0.307716 L-Valine + 0.186842 L-Threonine + 0.00793966 Calomide + 0.00793966 10-Formyltetrahydrofolate + 0.00793966 K+ + 0.00793966 Riboflavin + 0.0113146 dGTP + 0.00793966 Mg + 0.00793966 Spermidine + 0.270429 L-Isoleucine + 0.00793966 5-Methyltetrahydrofolate + 0.0113146 dCTP + 0.015561 TTP + 0.00793966 Siroheme + 0.00180606 Bactoprenyl diphosphate + 0.00793966 Fe2+ + 0.00793966 fe3 + 0.00180606 tcam + 0.00793966 ACP + 0.00793966 2-Demethylmenaquinone 8 + 0.00793966 Menaquinone 8 + 0.00858713 phosphatidylethanolamine dioctadecanoyl + 0.00858713 Phosphatidylglycerol dioctadecanoyl + 0.00793966 Ubiquinone-8 + 0.00180606 Peptidoglycan polymer (n subunits) + 0.00180606 glycerol teichoic acid (n=45), linked, unsubstituted + 0.00180606 glycerol teichoic acid (n=45), linked, D-ala substituted + 0.00180606 glycerol teichoic acid (n=45), linked, glucose substituted + 0.00858713 Diisoheptadecanoylphosphatidylethanolamine + 0.00858713 Dianteisoheptadecanoylphosphatidylethanolamine + 0.00858713 Diisoheptadecanoylphosphatidylglycerol + 0.00858713 Dianteisoheptadecanoylphosphatidylglycerol + 0.00180606 Stearoyllipoteichoic acid (n=24), linked, unsubstituted + 0.00180606 Isoheptadecanoyllipoteichoic acid (n=24), linked, unsubstituted + 0.00180606 Anteisoheptadecanoyllipoteichoic acid (n=24), linked, unsubstituted + 0.00180606 Stearoyllipoteichoic acid (n=24), linked, glucose substituted + 0.00180606 Isoheptadecanoyllipoteichoic acid (n=24), linked, glucose substituted + 0.00180606 Anteisoheptadecanoyllipoteichoic acid (n=24), linked, glucose substituted + 0.00180606 Stearoyllipoteichoic acid (n=24), linked, N-acetyl-D-glucosamine + 0.00180606 Isoheptadecanoyllipoteichoic acid (n=24), linked, N-acetyl-D-glucosamine + 0.00180606 Anteisoheptadecanoyllipoteichoic acid (n=24), linked, N-acetyl-D-glucosamine + 0.00180606 Stearoyllipoteichoic acid (n=24), linked, D-alanine substituted + 0.00180606 Isoheptadecanoyllipoteichoic acid (n=24), linked, D-alanine substituted + 0.00180606 Anteisoheptadecanoyllipoteichoic acid (n=24), linked, D-alanine substituted + 0.00858713 Stearoylcardiolipin (B. subtilis) + 0.00858713 Isoheptadecanoylcardiolipin (B. subtilis) + 0.00858713 Anteisoheptadecanoylcardiolipin (B. subtilis) + Protein biosynthesis + DNA replication + RNA transcription → 45.354 H2O + 41.257 ADP + 41.2491 Phosphate + 0.184897 PPi + 0.00793966 Dimethylbenzimidazole + 0.00793966 Cobinamide + Biomass + 0.00793966 apo-ACP + 0.00722423 Peptidoglycan polymer (n-1 subunits) in the cytosol. GramPositiveBiomass auto biomass, no gene assigned.
- Prenol-45n teichoic acid-glucose substituted + Peptidoglycan polymer (n-1 subunits) ⇌ H+ + Undecaprenylphosphate + glycerol teichoic acid (n=45), linked, glucose substituted in the cytosol. Teichoic acid (glucose substituted) export (EC 3.6.3.40), encoded by DESACI_RS21065.
- Prenol-45n teichoic acid + Peptidoglycan polymer (n-1 subunits) ⇌ H+ + Undecaprenylphosphate + glycerol teichoic acid (n=45), linked, unsubstituted in the cytosol. Teichoic acid (unsubstituted) export (EC 3.6.3.40), encoded by DESACI_RS21065.
- Prenol-45n teichoic acid-alanine substituted + Peptidoglycan polymer (n-1 subunits) ⇌ H+ + Undecaprenylphosphate + glycerol teichoic acid (n=45), linked, D-ala substituted in the cytosol. Teichoic acid (D-alanine substituted) export (EC 3.6.3.40), encoded by DESACI_RS21065.
- Undecaprenyl-diphospho-N-acetylmuramoyl--N-acetylglucosamine-L-ala-D-glu-meso-2-6-diaminopimeloyl-D-ala-D-ala + Peptidoglycan polymer (n-1 subunits) ⇌ Bactoprenyl diphosphate + Peptidoglycan polymer (n subunits) in the cytosol. Peptidoglycan subunit synthesis, encoded by DESACI_RS13165 and DESACI_RS00780 and DESACI_RS19830.
- Glycerol-3-phosphate + CDP-1,2-dianteisoheptadecanoylglycerol ⇌ CMP + Dianteisoheptadecanoylphosphatidylglycerophosphate in the cytosol. anteisoheptadecanoyl-CDPdiacylglycerol:sn-glycerol-3-phosphate 3-phosphatidyltransferase (EC 2.7.8.5), encoded by DESACI_RS15315.
- H2O + Dianteisoheptadecanoylphosphatidylglycerophosphate → Phosphate + H+ + Dianteisoheptadecanoylphosphatidylglycerol in the cytosol. anteisoheptadecanoyl-Phosphatidylglycerophosphate phosphohydrolase (EC 3.1.3.27), no gene assigned.
- 2 Dianteisoheptadecanoylphosphatidylglycerol ⇌ Glycerol + Anteisoheptadecanoylcardiolipin (B. subtilis) in the cytosol. anteisoheptadecanoyl-cardiolipin synthase, encoded by DESACI_RS22655 and DESACI_RS12550 and DESACI_RS10915.
- 2 Phosphatidylglycerol dioctadecanoyl ⇌ Glycerol + Stearoylcardiolipin (B. subtilis) in the cytosol. stearoyl-cardiolipin synthase, encoded by DESACI_RS22655 and DESACI_RS12550 and DESACI_RS10915.
- 2 Diisoheptadecanoylphosphatidylglycerol ⇌ Glycerol + Isoheptadecanoylcardiolipin (B. subtilis) in the cytosol. isoheptadecanoyl-cardiolipin synthase, encoded by DESACI_RS22655 and DESACI_RS12550 and DESACI_RS10915.
- 2 Phosphatidylglycerol ditetradecanoyl ⇌ Glycerol + Myristoylcardiolipin (B. subtilis) in the cytosol. myristoyl-cardiolipin synthase, encoded by DESACI_RS22655 and DESACI_RS12550 and DESACI_RS10915.
- 2 Diisohexadecanoylphosphatidylglycerol ⇌ Glycerol + Isohexadecanoylcardiolipin (B. subtilis) in the cytosol. isohexadecanoyl-cardiolipin synthase, encoded by DESACI_RS22655 and DESACI_RS12550 and DESACI_RS10915.
- 2 Diisopentadecanoylphosphatidylglycerol ⇌ Glycerol + Isopentadecanoylcardiolipin (B. subtilis) in the cytosol. isopentadecanoyl-cardiolipin synthase, encoded by DESACI_RS22655 and DESACI_RS12550 and DESACI_RS10915.
- 2 Phosphatidylglycerol dihexadecanoyl ⇌ Glycerol + Palmitoylcardiolipin (B. subtilis) in the cytosol. palmitoyl-cardiolipin synthase, encoded by DESACI_RS22655 and DESACI_RS12550 and DESACI_RS10915.
- 2 Diisotetradecanoylphosphatidylglycerol ⇌ Glycerol + Isotetradecanoylcardiolipin (B. subtilis) in the cytosol. isotetradecanoyl-cardiolipin synthase, encoded by DESACI_RS22655 and DESACI_RS12550 and DESACI_RS10915.
- 2 Dianteisopentadecanoylphosphatidylglycerol ⇌ Glycerol + Anteisopentadecanoylcardiolipin (B. subtilis) in the cytosol. anteisopentadecanoyl-cardiolipin synthase, encoded by DESACI_RS22655 and DESACI_RS12550 and DESACI_RS10915.
- Glycerol-3-phosphate + fa12coa → CoA + 1-anteisoheptadecanoyl-sn-glycerol 3-phosphate in the cytosol. anteisoheptadecanoyl-glycerol-3-phosphate O-acyltransferase (EC 2.3.1.15), encoded by DESACI_RS08695 and DESACI_RS17460.
- CoA + 2 H+ + 12-methyl-tetra-decanoyl-ACP ⇌ fa4coa + ACP in the cytosol. 12-methyl-tetra-decanoyl-ACP:[acyl-carrier-protein] transferase (EC 2.3.1.0), encoded by DESACI_RS17445.
- Glycerol-3-phosphate + fa4coa → CoA + 1-anteisopentadecanoyl-sn-glycerol 3-phosphate in the cytosol. anteisopentadecanoyl-glycerol-3-phosphate O-acyltransferase (EC 2.3.1.15), encoded by DESACI_RS08695 and DESACI_RS17460.
- fa4coa + 1-anteisopentadecanoyl-sn-glycerol 3-phosphate → CoA + H+ + 1,2-dianteisopentadecanoyl-sn-glycerol 3-phosphate in the cytosol. anteisopentadecanoyl-1-acylglycerol-3-phosphate O-acyltransferase (EC 2.3.1.51), encoded by DESACI_RS08665 and DESACI_RS08180.
- CTP + 1,2-dianteisopentadecanoyl-sn-glycerol 3-phosphate ⇌ PPi + H+ + CDP-1,2-dianteisopentadecanoylglycerol in the cytosol. anteisopentadecanoyl-phosphatidate cytidylyltransferase (EC 2.7.7.41), encoded by DESACI_RS16945.
- L-Serine + CDP-1,2-dianteisopentadecanoylglycerol → CMP + 2 H+ + Dianteisopentadecanoylphosphatidylserine in the cytosol. anteisopentadecanoyl-CDPdiacylglycerol-serine O-phosphatidyltransferase (EC 2.7.8.8), encoded by DESACI_RS14870.
- 2 H+ + Dianteisopentadecanoylphosphatidylserine ⇌ CO2 + Dianteisopentadecanoylphosphatidylethanolamine in the cytosol. anteisopentadecanoyl-phosphatidylserine decarboxylase (EC 4.1.1.65), encoded by DESACI_RS08030.
- Glycerol-3-phosphate + CDP-1,2-dianteisopentadecanoylglycerol ⇌ CMP + Dianteisopentadecanoylphosphatidylglycerophosphate in the cytosol. anteisopentadecanoyl-CDPdiacylglycerol:sn-glycerol-3-phosphate 3-phosphatidyltransferase (EC 2.7.8.5), encoded by DESACI_RS15315.
- ATP + 1,2-Dianteisopentadecanoyl-sn-glycerol ⇌ ADP + 1,2-dianteisopentadecanoyl-sn-glycerol 3-phosphate in the cytosol. anteisopentadecanoyl-Diacylglycerol kinase (EC 2.7.1.107), encoded by DESACI_RS19080.
- CoA + 2 H+ + 12-methyl-tridecanoyl-ACP ⇌ fa1coa + ACP in the cytosol. 12-methyl-tridecanoyl-ACP:[acyl-carrier-protein] transferase (EC 2.3.1.0), encoded by DESACI_RS17445.
- fa1coa + 1-isotetradecanoyl-sn-glycerol 3-phosphate → CoA + H+ + 1,2-diisotetradecanoyl-sn-glycerol 3-phosphate in the cytosol. isotetradecanoyl-1-acylglycerol-3-phosphate O-acyltransferase (EC 2.3.1.51), encoded by DESACI_RS08665 and DESACI_RS08180.
- CTP + 1,2-diisotetradecanoyl-sn-glycerol 3-phosphate ⇌ PPi + H+ + CDP-1,2-diisotetradecanoylglycerol in the cytosol. isotetradecanoyl-phosphatidate cytidylyltransferase (EC 2.7.7.41), encoded by DESACI_RS16945.
- L-Serine + CDP-1,2-diisotetradecanoylglycerol → CMP + 2 H+ + Diisotetradecanoylphosphatidylserine in the cytosol. isotetradecanoyl-CDPdiacylglycerol-serine O-phosphatidyltransferase (EC 2.7.8.8), encoded by DESACI_RS14870.
- 2 H+ + Diisotetradecanoylphosphatidylserine ⇌ CO2 + Diisotetradecanoylphosphatidylethanolamine in the cytosol. isotetradecanoyl-phosphatidylserine decarboxylase (EC 4.1.1.65), encoded by DESACI_RS08030.
- Glycerol-3-phosphate + CDP-1,2-diisotetradecanoylglycerol ⇌ CMP + Diisotetradecanoylphosphatidylglycerophosphate in the cytosol. isotetradecanoyl-CDPdiacylglycerol:sn-glycerol-3-phosphate 3-phosphatidyltransferase (EC 2.7.8.5), encoded by DESACI_RS15315.
- ATP + 1,2-Diisotetradecanoyl-sn-glycerol ⇌ ADP + 1,2-diisotetradecanoyl-sn-glycerol 3-phosphate in the cytosol. isotetradecanoyl-Diacylglycerol kinase (EC 2.7.1.107), encoded by DESACI_RS19080.
- Glycerol-3-phosphate + fa1coa → CoA + 1-isotetradecanoyl-sn-glycerol 3-phosphate in the cytosol. isotetradecanoyl-glycerol-3-phosphate O-acyltransferase (EC 2.3.1.15), encoded by DESACI_RS08695 and DESACI_RS17460.
- CoA + 2 H+ + 15-methyl-hexa-decanoyl-ACP ⇌ fa11coa + ACP in the cytosol. 15-methyl-hexa-decanoyl-ACP:[acyl-carrier-protein] transferase (EC 2.3.1.0), encoded by DESACI_RS17445.
- Glycerol-3-phosphate + fa11coa → CoA + 1-isoheptadecanoyl-sn-glycerol 3-phosphate in the cytosol. isoheptadecanoyl-glycerol-3-phosphate O-acyltransferase (EC 2.3.1.15), encoded by DESACI_RS08695 and DESACI_RS17460.
- fa11coa + 1-isoheptadecanoyl-sn-glycerol 3-phosphate → CoA + H+ + 1,2-diisoheptadecanoyl-sn-glycerol 3-phosphate in the cytosol. isoheptadecanoyl-1-acylglycerol-3-phosphate O-acyltransferase (EC 2.3.1.51), encoded by DESACI_RS08665 and DESACI_RS08180.
- ATP + 1,2-Diisoheptadecanoyl-sn-glycerol ⇌ ADP + 1,2-diisoheptadecanoyl-sn-glycerol 3-phosphate in the cytosol. isoheptadecanoyl-Diacylglycerol kinase (EC 2.7.1.107), encoded by DESACI_RS19080.
- CTP + 1,2-diisoheptadecanoyl-sn-glycerol 3-phosphate ⇌ PPi + H+ + CDP-1,2-diisoheptadecanoylglycerol in the cytosol. isoheptadecanoyl-phosphatidate cytidylyltransferase (EC 2.7.7.41), encoded by DESACI_RS16945.
- L-Serine + CDP-1,2-diisoheptadecanoylglycerol → CMP + 2 H+ + Diisoheptadecanoylphosphatidylserine in the cytosol. isoheptadecanoyl-CDPdiacylglycerol-serine O-phosphatidyltransferase (EC 2.7.8.8), encoded by DESACI_RS14870.
- 2 H+ + Diisoheptadecanoylphosphatidylserine ⇌ CO2 + Diisoheptadecanoylphosphatidylethanolamine in the cytosol. isoheptadecanoyl-phosphatidylserine decarboxylase (EC 4.1.1.65), encoded by DESACI_RS08030.
- Glycerol-3-phosphate + CDP-1,2-diisoheptadecanoylglycerol ⇌ CMP + Diisoheptadecanoylphosphatidylglycerophosphate in the cytosol. isoheptadecanoyl-CDPdiacylglycerol:sn-glycerol-3-phosphate 3-phosphatidyltransferase (EC 2.7.8.5), encoded by DESACI_RS15315.
- H2O + Diisoheptadecanoylphosphatidylglycerophosphate → Phosphate + H+ + Diisoheptadecanoylphosphatidylglycerol in the cytosol. isoheptadecanoyl-Phosphatidylglycerophosphate phosphohydrolase (EC 3.1.3.27), no gene assigned.
- Isovaleryl-CoA + ACP ⇌ CoA + H+ + isovaleryl-ACP in the cytosol. 3-methylbutanoyl-CoA:[acyl-carrier-protein] transferase (EC 2.3.1.0), encoded by DESACI_RS17445.
- Malonyl-acyl-carrierprotein- + isovaleryl-ACP → CO2 + ACP + 5-methyl-3-oxo-hexanoyl-ACP in the cytosol. 3-methylbutanoyl-ACP:malonyl-[acyl-carrier-protein] C-acyltransferase (decarboxylating) (EC 2.3.1.0), encoded by DESACI_RS17455 and DESACI_RS17425.
- NADPH + H+ + 5-methyl-3-oxo-hexanoyl-ACP ⇌ NADP + 5-methyl-3-hydroxy-hexanoyl-ACP in the cytosol. 5-methyl-3-oxo-hexanoyl-ACP:NADP+ oxidoreductase (EC 1.1.1.0), encoded by DESACI_RS12915 and DESACI_RS11280 and DESACI_RS12955 and DESACI_RS12405 and DESACI_RS17440.
- 5-methyl-3-hydroxy-hexanoyl-ACP → H2O + 5-methyl-trans-hex-2-enoyl-ACP in the cytosol. 5-methyl-3-hydroxy-hexanoyl-ACP hydro-lyase (EC 4.2.1.0), no gene assigned.
- NADH + H+ + 5-methyl-trans-hex-2-enoyl-ACP → NAD + 5-methyl-hexanoyl-ACP in the cytosol. 5-methyl-trans-hex-2-enoyl-ACP:NAD+ oxidoreductase (A-specific) (EC 1.3.1.0), no gene assigned.
- Malonyl-acyl-carrierprotein- + 5-methyl-hexanoyl-ACP → CO2 + ACP + 7-methyl-3-oxo-octanoyl-ACP in the cytosol. 5-methyl-hexanoyl-ACP:malonyl-[acyl-carrier-protein] C-acyltransferase (decarboxylating) (EC 2.3.1.0), encoded by DESACI_RS17455 and DESACI_RS17425.
- NADPH + H+ + 7-methyl-3-oxo-octanoyl-ACP ⇌ NADP + 7-methyl-3-hydroxy-octanoyl-ACP in the cytosol. 7-methyl-3-oxo-octanoyl-ACP:NADP+ oxidoreductase (EC 1.1.1.0), encoded by DESACI_RS12915 and DESACI_RS11280 and DESACI_RS12955 and DESACI_RS12405 and DESACI_RS17440.
- 7-methyl-3-hydroxy-octanoyl-ACP → H2O + 7-methyl-trans-oct-2-enoyl-ACP in the cytosol. 7-methyl-3-hydroxy-octanoyl-ACP hydro-lyase (EC 4.2.1.0), no gene assigned.
- NADH + H+ + 7-methyl-trans-oct-2-enoyl-ACP → NAD + 7-methyl-octanoyl-ACP in the cytosol. 7-methyl-trans-oct-2-enoyl-ACP:NAD+ oxidoreductase (A-specific) (EC 1.3.1.0), no gene assigned.
- Malonyl-acyl-carrierprotein- + 7-methyl-octanoyl-ACP → CO2 + ACP + 9-methyl-3-oxo-decanoyl-ACP in the cytosol. 7-methyl-octanoyl-ACP:malonyl-[acyl-carrier-protein] C-acyltransferase (decarboxylating) (EC 2.3.1.0), encoded by DESACI_RS17455 and DESACI_RS17425.
- NADPH + H+ + 9-methyl-3-oxo-decanoyl-ACP ⇌ NADP + 9-methyl-3-hydroxy-decanoyl-ACP in the cytosol. 9-methyl-3-oxo-decanoyl-ACP:NADP+ oxidoreductase (EC 1.1.1.0), encoded by DESACI_RS12915 and DESACI_RS11280 and DESACI_RS12955 and DESACI_RS12405 and DESACI_RS17440.
- 9-methyl-3-hydroxy-decanoyl-ACP → H2O + 9-methyl-trans-dec-2-enoyl-ACP in the cytosol. 9-methyl-3-hydroxy-decanoyl-ACP hydro-lyase (EC 4.2.1.0), no gene assigned.
- NADH + H+ + 9-methyl-trans-dec-2-enoyl-ACP → NAD + 9-methyl-decanoyl-ACP in the cytosol. 9-methyl-trans-dec-2-enoyl-ACP:NAD+ oxidoreductase (A-specific) (EC 1.3.1.0), no gene assigned.
- Malonyl-acyl-carrierprotein- + 9-methyl-decanoyl-ACP → CO2 + ACP + 11-methyl-3-oxo-dodecanoyl-ACP in the cytosol. 9-methyl-decanoyl-ACP:malonyl-[acyl-carrier-protein] C-acyltransferase (decarboxylating) (EC 2.3.1.0), encoded by DESACI_RS17455 and DESACI_RS17425.
- NADPH + H+ + 11-methyl-3-oxo-dodecanoyl-ACP ⇌ NADP + 11-methyl-3-hydroxy-dodecanoyl-ACP in the cytosol. 11-methyl-3-oxo-dodecanoyl-ACP:NADP+ oxidoreductase (EC 1.1.1.0), encoded by DESACI_RS12915 and DESACI_RS11280 and DESACI_RS12955 and DESACI_RS12405 and DESACI_RS17440.
- 11-methyl-3-hydroxy-dodecanoyl-ACP → H2O + 11-methyl-trans-dodec-2-enoyl-ACP in the cytosol. 11-methyl-3-hydroxy-dodecanoyl-ACP hydro-lyase (EC 4.2.1.0), no gene assigned.
- NADH + H+ + 11-methyl-trans-dodec-2-enoyl-ACP → NAD + 11-methyl-dodecanoyl-ACP in the cytosol. 11-methyl-trans-dodec-2-enoyl-ACP:NAD+ oxidoreductase (A-specific) (EC 1.3.1.0), no gene assigned.
- Malonyl-acyl-carrierprotein- + 11-methyl-dodecanoyl-ACP → CO2 + ACP + 13-methyl-3-oxo-tetra-decanoyl-ACP in the cytosol. 11-methyl-dodecanoyl-ACP:malonyl-[acyl-carrier-protein] C-acyltransferase (decarboxylating) (EC 2.3.1.0), encoded by DESACI_RS17455 and DESACI_RS17425.
- NADPH + H+ + 13-methyl-3-oxo-tetra-decanoyl-ACP ⇌ NADP + 13-methyl-3-hydroxy-tetra-decanoyl-ACP in the cytosol. 13-methyl-3-oxo-tetra-decanoyl-ACP:NADP+ oxidoreductase (EC 1.1.1.0), encoded by DESACI_RS12915 and DESACI_RS11280 and DESACI_RS12955 and DESACI_RS12405 and DESACI_RS17440.
- 13-methyl-3-hydroxy-tetra-decanoyl-ACP → H2O + 13-methyl-trans-tetra-dec-2-enoyl-ACP in the cytosol. 13-methyl-3-hydroxy-tetra-decanoyl-ACP hydro-lyase (EC 4.2.1.0), no gene assigned.
- NADH + H+ + 13-methyl-trans-tetra-dec-2-enoyl-ACP → NAD + 13-methyl-tetra-decanoyl-ACP in the cytosol. 13-methyl-trans-tetra-dec-2-enoyl-ACP:NAD+ oxidoreductase (A-specific) (EC 1.3.1.0), no gene assigned.
- Malonyl-acyl-carrierprotein- + 13-methyl-tetra-decanoyl-ACP → CO2 + ACP + 15-methyl-3-oxo-hexa-decanoyl-ACP in the cytosol. 13-methyl-tetra-decanoyl-ACP:malonyl-[acyl-carrier-protein] C-acyltransferase (decarboxylating) (EC 2.3.1.0), encoded by DESACI_RS17455 and DESACI_RS17425.
- NADPH + H+ + 15-methyl-3-oxo-hexa-decanoyl-ACP ⇌ NADP + 15-methyl-3-hydroxy-hexa-decanoyl-ACP in the cytosol. 15-methyl-3-oxo-hexa-decanoyl-ACP:NADP+ oxidoreductase (EC 1.1.1.0), encoded by DESACI_RS12915 and DESACI_RS11280 and DESACI_RS12955 and DESACI_RS12405 and DESACI_RS17440.
- 15-methyl-3-hydroxy-hexa-decanoyl-ACP → H2O + 15-methyl-trans-hexa-dec-2-enoyl-ACP in the cytosol. 15-methyl-3-hydroxy-hexa-decanoyl-ACP hydro-lyase (EC 4.2.1.0), no gene assigned.
- NADH + H+ + 15-methyl-trans-hexa-dec-2-enoyl-ACP → NAD + 15-methyl-hexa-decanoyl-ACP in the cytosol. 15-methyl-trans-hexa-dec-2-enoyl-ACP:NAD+ oxidoreductase (A-specific) (EC 1.3.1.0), no gene assigned.
- NADPH + H+ + 4-methyl-3-oxo-pentanoyl-ACP ⇌ NADP + 4-methyl-3-hydroxy-pentanoyl-ACP in the cytosol. 4-methyl-3-oxo-pentanoyl-ACP:NADP+ oxidoreductase (EC 1.1.1.0), encoded by DESACI_RS12915 and DESACI_RS11280 and DESACI_RS12955 and DESACI_RS12405 and DESACI_RS17440.
- NADPH + H+ + 4-methyl-3-oxo-hexanoyl-ACP ⇌ NADP + 4-methyl-3-hydroxy-hexanoyl-ACP in the cytosol. 4-methyl-3-oxo-hexanoyl-ACP:NADP+ oxidoreductase (EC 1.1.1.0), encoded by DESACI_RS12915 and DESACI_RS11280 and DESACI_RS12955 and DESACI_RS12405 and DESACI_RS17440.
- 4-methyl-3-hydroxy-hexanoyl-ACP → H2O + 4-methyl-trans-hex-2-enoyl-ACP in the cytosol. 4-methyl-3-hydroxy-hexanoyl-ACP hydro-lyase (EC 4.2.1.0), no gene assigned.
- NADH + H+ + 4-methyl-trans-hex-2-enoyl-ACP → NAD + 4-methyl-hexanoyl-ACP in the cytosol. 4-methyl-trans-hex-2-enoyl-ACP:NAD+ oxidoreductase (A-specific) (EC 1.3.1.0), no gene assigned.
- Malonyl-acyl-carrierprotein- + 4-methyl-hexanoyl-ACP → CO2 + ACP + 6-methyl-3-oxo-octanoyl-ACP in the cytosol. 4-methyl-hexanoyl-ACP:malonyl-[acyl-carrier-protein] C-acyltransferase (decarboxylating) (EC 2.3.1.0), encoded by DESACI_RS17455 and DESACI_RS17425.
- NADPH + H+ + 6-methyl-3-oxo-octanoyl-ACP ⇌ NADP + 6-methyl-3-hydroxy-octanoyl-ACP in the cytosol. 6-methyl-3-oxo-octanoyl-ACP:NADP+ oxidoreductase (EC 1.1.1.0), encoded by DESACI_RS12915 and DESACI_RS11280 and DESACI_RS12955 and DESACI_RS12405 and DESACI_RS17440.
- 6-methyl-3-hydroxy-octanoyl-ACP → H2O + 6-methyl-trans-oct-2-enoyl-ACP in the cytosol. 6-methyl-3-hydroxy-octanoyl-ACP hydro-lyase (EC 4.2.1.0), no gene assigned.
- NADH + H+ + 6-methyl-trans-oct-2-enoyl-ACP → NAD + 6-methyl-octanoyl-ACP in the cytosol. 6-methyl-trans-oct-2-enoyl-ACP:NAD+ oxidoreductase (A-specific) (EC 1.3.1.0), no gene assigned.
- Malonyl-acyl-carrierprotein- + 6-methyl-octanoyl-ACP → CO2 + ACP + 8-methyl-3-oxo-decanoyl-ACP in the cytosol. 6-methyl-octanoyl-ACP:malonyl-[acyl-carrier-protein] C-acyltransferase (decarboxylating) (EC 2.3.1.0), encoded by DESACI_RS17455 and DESACI_RS17425.
- NADPH + H+ + 8-methyl-3-oxo-decanoyl-ACP ⇌ NADP + 8-methyl-3-hydroxy-decanoyl-ACP in the cytosol. 8-methyl-3-oxo-decanoyl-ACP:NADP+ oxidoreductase (EC 1.1.1.0), encoded by DESACI_RS12915 and DESACI_RS11280 and DESACI_RS12955 and DESACI_RS12405 and DESACI_RS17440.
- 8-methyl-3-hydroxy-decanoyl-ACP → H2O + 8-methyl-trans-dec-2-enoyl-ACP in the cytosol. 8-methyl-3-hydroxy-decanoyl-ACP hydro-lyase (EC 4.2.1.0), no gene assigned.
- NADH + H+ + 8-methyl-trans-dec-2-enoyl-ACP → NAD + 8-methyl-decanoyl-ACP in the cytosol. 8-methyl-trans-dec-2-enoyl-ACP:NAD+ oxidoreductase (A-specific) (EC 1.3.1.0), no gene assigned.
- Malonyl-acyl-carrierprotein- + 8-methyl-decanoyl-ACP → CO2 + ACP + 10-methyl-3-oxo-dodecanoyl-ACP in the cytosol. 8-methyl-decanoyl-ACP:malonyl-[acyl-carrier-protein] C-acyltransferase (decarboxylating) (EC 2.3.1.0), encoded by DESACI_RS17455 and DESACI_RS17425.
- NADPH + H+ + 10-methyl-3-oxo-dodecanoyl-ACP ⇌ NADP + 10-methyl-3-hydroxy-dodecanoyl-ACP in the cytosol. 10-methyl-3-oxo-dodecanoyl-ACP:NADP+ oxidoreductase (EC 1.1.1.0), encoded by DESACI_RS12915 and DESACI_RS11280 and DESACI_RS12955 and DESACI_RS12405 and DESACI_RS17440.
- 10-methyl-3-hydroxy-dodecanoyl-ACP → H2O + 10-methyl-trans-dodec-2-enoyl-ACP in the cytosol. 10-methyl-3-hydroxy-dodecanoyl-ACP hydro-lyase (EC 4.2.1.0), no gene assigned.
- NADH + H+ + 10-methyl-trans-dodec-2-enoyl-ACP → NAD + 10-methyl-dodecanoyl-ACP in the cytosol. 10-methyl-trans-dodec-2-enoyl-ACP:NAD+ oxidoreductase (A-specific) (EC 1.3.1.0), no gene assigned.
- Malonyl-acyl-carrierprotein- + 10-methyl-dodecanoyl-ACP → CO2 + ACP + 12-methyl-3-oxo-tetra-decanoyl-ACP in the cytosol. 10-methyl-dodecanoyl-ACP:malonyl-[acyl-carrier-protein] C-acyltransferase (decarboxylating) (EC 2.3.1.0), encoded by DESACI_RS17455 and DESACI_RS17425.
- NADPH + H+ + 12-methyl-3-oxo-tetra-decanoyl-ACP ⇌ NADP + 12-methyl-3-hydroxy-tetra-decanoyl-ACP in the cytosol. 12-methyl-3-oxo-tetra-decanoyl-ACP:NADP+ oxidoreductase (EC 1.1.1.0), encoded by DESACI_RS12915 and DESACI_RS11280 and DESACI_RS12955 and DESACI_RS12405 and DESACI_RS17440.